Galactose metabolism in Ruminococcus flavefaciens FD-1
Subsystem of AGORA 1.03 Ruminococcus flavefaciens FD-1, a genome-scale metabolic model of Ruminococcus flavefaciens FD-1. It holds 6 reactions and 16 genes.

reaction | equation | compartment | EC | gene rule | PMID
2-dehydro-3-deoxy-6-phosphogalactonate aldolase | 2-Dehydro-3-deoxy-D-galactonate 6-phosphate <-> Glyceraldehyde 3-phosphate + pyruvate | cytosol | 4.1.2.21, 4.1.2.55 | g.2724.peg.3914 | -
b-galactosidase | Water + Lactose -> D-Galactose + D-glucose | cytosol | 3.2.1.108, 3.2.1.23 | ((g.2724.peg.3079 or g.2724.peg.2094 or g.2724.peg.38 or g.2724.peg.3924 or g.2724.peg.3847 or g.2724.peg.2948 or g.2724.peg.3853 or g.2724.peg.2418 or g.2724.peg.3964)) or ((g.2724.peg.3847 or g.2724.peg.2948 or g.2724.peg.38 or g.2724.peg.3924 or g.2724.peg.3079 or g.2724.peg.2094 or g.2724.peg.3964 or g.2724.peg.2418 or g.2724.peg.3853)) | -
Galactokinase | ATP + D-Galactose -> ADP + (2R,3R,4S,5R,6R)-3,4,5-trihydroxy-6-(hydroxymethyl)oxan-2-yl phosphate + proton | cytosol | - | g.2724.peg.161 | -
UDPglucose-Hexose-1-Phosphate Uridylyltransferase | (2R,3R,4S,5R,6R)-3,4,5-trihydroxy-6-(hydroxymethyl)oxan-2-yl phosphate + UDPglucose <-> D-Glucose 1-phosphate + UDP-D-galactose(2-) | cytosol | 2.7.7.12 | - | -
UTP-glucose-1-phosphate uridylyltransferase (irreversible) | D-Glucose 1-phosphate + proton + UTP -> Diphosphate + UDPglucose | cytosol | 2.7.7.64, 2.7.7.9 | - | -
UDPglucose 4-Epimerase | UDPglucose <-> UDP-D-galactose(2-) | cytosol | 5.1.3.2 | g.2724.peg.389 or g.2724.peg.156 or g.2724.peg.2427 or g.2724.peg.3834 or g.2724.peg.2307 | -